Pathway: Selenocompound metabolism - Bifidobacterium longum subsp. longum BBMN68
KEGG pathway blb00450
Organism: Bifidobacterium longum subsp. longum BBMN68 (Prokaryotes > Bacteria > Actinomycetota > Bifidobacterium)
Genes are placed on KEGG's reference pathway by orthology. The organism may not use every step.
Class: Metabolism > Metabolism of other amino acids

[Reactions]
* L-Selenocysteine => L-Alanine + Hydrogen selenide. L-Selenocysteine + Reduced acceptor <=> Hydrogen selenide + L-Alanine + Acceptor (R03599, EC 4.4.1.16). Catalysed by cysteine desulfurase / selenocysteine lyase: csdB (BBMN68_609).
* L-Selenocysteine => L-Selenocystathionine. O-Phosphorylhomoserine + L-Selenocysteine <=> L-Selenocystathionine + Orthophosphate (R04944, EC 2.5.1.48). Catalysed by cystathionine gamma-synthase: metC3 (BBMN68_917).
* L-Selenocystathionine => Selenohomocysteine. L-Selenocystathionine + H2O <=> Selenohomocysteine + Ammonia + Pyruvate (R04941, EC 4.4.1.13). Catalysed by cysteine-S-conjugate beta-lyase: metC1 (BBMN68_124); cysteine-S-conjugate beta-lyase: malY1 (BBMN68_1526), malY2 (BBMN68_1814).
* Selenohomocysteine => L-Selenomethionine. Selenohomocysteine + 5-Methyltetrahydropteroyltri-L-glutamate <=> L-Selenomethionine + Tetrahydropteroyltri-L-glutamate (R09365, EC 2.1.1.14). Catalysed by 5-methyltetrahydropteroyltriglutamate--homocysteine methyltransferase: metE (BBMN68_538).
* L-Selenomethionine => Selenomethionyl-tRNA(Met). ATP + L-Selenomethionine + tRNA(Met) <=> AMP + Diphosphate + Selenomethionyl-tRNA(Met) (R04773, EC 6.1.1.10). Catalysed by methionyl-tRNA synthetase: metG (BBMN68_1466).
* L-Selenocysteine => L-Selenocystathionine. O-Succinyl-L-homoserine + L-Selenocysteine <=> L-Selenocystathionine + Succinate (R04946, EC 2.5.1.48). Catalysed by cystathionine gamma-synthase: metC3.
* Selenite => Hydrogen selenide. Hydrogen selenide + 3 NADP+ + 3 H2O <=> Selenite + 3 NADPH + 5 H+ (R03596, EC 1.8.1.9). Catalysed by thioredoxin reductase (NADPH): trxB1 (BBMN68_1345), trxB2 (BBMN68_1379).
* Methylselenic acid => Methaneselenol. 2 NADPH + 2 H+ + Methylselenic acid <=> 2 NADP+ + 2 H2O + Methaneselenol (R09372, EC 1.8.1.9). Catalysed by thioredoxin reductase (NADPH): trxB1, trxB2.
